Phosphatidylcholine/Phosphatidylethanolamine Biosynthesis PC(18:0/20:1(11Z)) | PE(18:0/20:1(11Z)) (SMP0100325, PW101353)

Organism: Drosophila melanogaster
Category: Metabolite Pathway / Metabolic

Description
Phosphatidylcholines (PC) are a class of phospholipids that incorporate a phosphocholine headgroup into a diacylglycerol backbone. They are the most abundant phospholipid in eukaryotic cell membranes and has both structural and signalling roles. In eukaryotes, there exist two phosphatidylcholine biosynthesis pathways: the Kennedy pathway and the methylation pathway. The Kennedy pathway begins with the direct phosphorylation of free choline into phosphocholine followed by conversion into CDP-choline and subsequently phosphatidylcholine. It is the major synthesis route in animals. In the visualization, all enzymes that are dark green in colour are membrane-localized. The first reaction of the Kennedy pathway involves the cytosol-localized enzyme choline/ethanolamine kinase catalyzing the conversion of choline into phosphocholine. Second, choline-phosphate cytidylyltransferase, localized to the endoplasmic reticulum membrane, catalyzes the conversion of phosphocholine to CDP-choline. Last, choline/ethanolaminephosphotransferase catalyzes phosphatidylcholine biosynthesis from CDP-choline. A parallel Kennedy pathway forms phosphatidylethanolamine from ethanolamine. Phosphatidylethanolamines (PE) are a class of phospholipids that incorporate a phosphoric acid headgroup into a diacylglycerol backbone. They are the second most abundant phospholipid in eukaryotic cell membranes, and contrary to phosphatidylcholine, they are concentrated with phosphatidylserine in the cell membrane's inner leaflet. Phosphatidylethanolamine is also synthesized from phosphatidylserine at the mitochondrial inner membrane by phosphatidylserine decarboxylase. Phosphatidylserine, itself, is synthesized using a base-exchange reaction with phosphatidylcholine. This reaction is catalyzed by phosphatidylserine synthase which is located in the endoplasmic reticulum membrane.

Reactions and transport
1. Ethanolamine + Adenosine triphosphate => Adenosine diphosphate + Hydrogen Ion + O-Phosphoethanolamine; enzyme: Ethanolamine kinase (eas)
2. Cytidine triphosphate + O-Phosphoethanolamine => CDP-Ethanolamine + Pyrophosphate; enzyme: Phosphoethanolamine cytidylyltransferase, isoform D (Pect); EC 2.7.7.14
3. CDP-Ethanolamine + DG(18:0/20:1(11Z)/0:0) => Cytidine monophosphate + PE(18:0/20:1(11Z)); enzyme: Bb in a boxcar, isoform B (bbc)
4. Transport: PE(18:0/20:1(11Z)) [Endoplasmic Reticulum Membrane] => PE(18:0/20:1(11Z)) [Mitochondrial Inner Membrane]
5. Transport: PS(18:0/20:1(11Z)) [Endoplasmic Reticulum Membrane] => PS(18:0/20:1(11Z)) [Mitochondrial Inner Membrane]
6. PS(18:0/20:1(11Z)) => PE(18:0/20:1(11Z)) + Carbon dioxide; enzyme: Phosphatidylserine decarboxylase proenzyme, mitochondrial (Pisd)
7. Choline + Adenosine triphosphate => Adenosine diphosphate + Phosphorylcholine; enzyme: CG2201, isoform E (CG2201)
8. Cytidine triphosphate + Phosphorylcholine => CDP-Choline + Pyrophosphate; enzyme: CTP:phosphocholine cytidylyltransferase 1, isoform A (Pcyt1); EC 2.7.7.15
9. CDP-Choline + DG(18:0/20:1(11Z)/0:0) => Cytidine monophosphate + Hydrogen Ion + PC(18:0/20:1(11Z)); enzyme: Bb in a boxcar, isoform B (bbc)
10. L-Serine + PC(18:0/20:1(11Z)) => Choline + PS(18:0/20:1(11Z)); enzyme: CG4825, isoform A (Pss); EC 2.7.8.-

Proteins
CG4825, isoform A (Pss, Q9VPD3); Ethanolamine kinase (eas, P54352); CG2201, isoform E (CG2201, Q2PDP3); Phosphatidylserine decarboxylase proenzyme, mitochondrial (Pisd, Q9VCE0); CTP:phosphocholine cytidylyltransferase 1, isoform A (Pcyt1, Q7K4C7); Phosphoethanolamine cytidylyltransferase, isoform D (Pect, Q86PD6); Bb in a boxcar, isoform B (bbc, A1Z9E0)

Metabolites
Adenosine diphosphate; Adenosine triphosphate; CDP-Choline; CDP-Ethanolamine; Carbon dioxide; Choline; Cytidine monophosphate; Cytidine triphosphate; DG(18:0/20:1(11Z)/0:0); Ethanolamine; Hydrogen Ion; L-Serine; O-Phosphoethanolamine; PC(18:0/20:1(11Z)); PE(18:0/20:1(11Z)); PS(18:0/20:1(11Z)); Phosphorylcholine; Pyrophosphate

References
PMID 21676256, PMID 10731132, PMID 12537568, PMID 12537572, PMID 7923374